One subsystem of EMBL GEMs Lachnoanaerobaculum saburreum DSM 3986, a genome-scale metabolic model of Lachnoanaerobaculum saburreum DSM 3986: 3 reactions and 2 genes.
The model file names no subsystems; reactions are grouped by the subsystem or pathway that their identifiers have in BiGG, VMH, KEGG or MetaCyc, so a group may be only a fragment of its pathway.

1. Acyl-CoA dehydrogenase (butanoyl-CoA), EC 1.3.99.2
   Crotonoyl-CoA + H+ + Nicotinamide adenine dinucleotide - reduced → Butanoyl-CoA + Nicotinamide adenine dinucleotide  (cytosol)
   Genes: WP_008752489.1

2. Acyl-CoA dehydrogenase (hexanoyl-CoA), EC 1.3.1.44
   H+ + Trans-Hex-2-enoyl-CoA + Nicotinamide adenine dinucleotide - reduced → Hexanoyl-CoA (n-C6:0CoA) + Nicotinamide adenine dinucleotide  (cytosol)
   Genes: WP_008752489.1

3. Fatty acid  CoA ligase  tetradecanoate
   ATP + Coenzyme A + Tetradecanoate (n-C14:0) → AMP + Diphosphate + Tetradecanoyl-CoA (n-C14:0CoA)  (cytosol)
   Genes: WP_008752490.1

Genes: WP_008752489.1, WP_008752490.1

Subsystem: Fatty Acid Degradation